Fatty acid biosynthesis in Pseudomonas putida KT2440
Subsystem of Pseudomonas putida KT2440_GCF_000007565.2.seed (wupeng1998/PEAR), a genome-scale metabolic model of Pseudomonas putida KT2440. It holds 35 reactions and 21 genes.
The model file names no subsystems; reactions are grouped by the subsystem or pathway that their identifiers have in BiGG, VMH, KEGG or MetaCyc, so a group may be only a fragment of its pathway.

- (R)-3-Hydroxyoctanoyl-[acyl-carrier protein] <=> H2O + (2E)-Octenoyl-[acp] in the cytosol. (3R)-3-Hydroxybutanoyl-[acyl-carrier-protein] hydro-lyase (EC 2.3.1.85, 2.3.1.86, 4.2.1.58), encoded by WP_003251509.1 or WP_003252314.1.
- NADH + H+ + (2E)-Octenoyl-[acp] => NAD + Octanoyl-ACP in the cytosol. Octanoyl-[acyl-carrier protein]:malonyl-CoA C-acyltransferase(decarboxylating, oxoacyl- and enoyl-reducing) (EC 1.3.1.9, 2.3.1.86), encoded by WP_010955296.1.
- Octanoyl-ACP + Malonyl-acyl-carrierprotein- => CO2 + 3-oxodecanoyl-acp + ACP in the cytosol. Octanoyl-[acyl-carrier protein]:malonyl-[acyl-carrier-protein] C-acyltransferase (decarboxylating) (EC 2.3.1.179, 2.3.1.180, 2.3.1.41), encoded by WP_010953691.1 or WP_049586217.1 or WP_010954940.1 or WP_010952938.1 or WP_010954182.1.
- NADP + (R)-3-Hydroxydecanoyl-[acyl-carrier protein] <=> NADPH + H+ + 3-oxodecanoyl-acp in the cytosol. (3R)-3-Hydroxydecanoyl-[acyl-carrier-protein]:NADP+ oxidoreductase (EC 1.1.1.100, 2.3.1.85, 2.3.1.86), encoded by WP_003247160.1.
- CoA + H+ + hexadecanoyl-acp <=> Palmitoyl-CoA + ACP in the cytosol. [Acyl-carrier-protein] acetyltransferase, encoded by WP_010952936.1.
- H+ + Malonyl-CoA + ACP <=> CoA + Malonyl-acyl-carrierprotein- in the cytosol. Malonyl-CoA:[acyl-carrier-protein] S-malonyltransferase (EC 2.3.1.39, 2.3.1.85, 2.3.1.86), encoded by WP_010952936.1 or WP_010952937.1.
- Butyryl-ACP + Malonyl-acyl-carrierprotein- => CO2 + 3-Oxohexanoyl-[acp] + ACP in the cytosol. butyryl-[acyl-carrier protein]:malonyl-[acyl-carrier-protein] C-acyltransferase (decarboxylating) (EC 2.3.1.179, 2.3.1.180, 2.3.1.41), encoded by WP_010953691.1 or WP_049586217.1 or WP_010954940.1 or WP_010952938.1 or WP_010954182.1.
- NADP + D-3-Hydroxyhexanoyl-[acp] <=> NADPH + 3-Oxohexanoyl-[acp] in the cytosol. (3R)-3-Hydroxyhexanoyl-[acyl-carrier-protein]:NADP+ oxidoreductase (EC 1.1.1.100, 2.3.1.85, 2.3.1.86), encoded by WP_003247160.1.
- Acetyl-CoA + ACP <=> CoA + Acetyl-ACP in the cytosol. acetyl-CoA:[acyl-carrier-protein] S-acetyltransferase (EC 2.3.1.179, 2.3.1.180, 2.3.1.38), encoded by WP_010952937.1.
- Malonyl-acyl-carrierprotein- + Acetyl-ACP => CO2 + Acetoacetyl-ACP + ACP in the cytosol. Acyl-[acyl-carrier-protein]:malonyl-[acyl-carrier-protein] C-acyltransferase (decarboxylating) (EC 2.3.1.179, 2.3.1.180, 2.3.1.41), encoded by WP_010953691.1 or WP_049586217.1 or WP_010954940.1 or WP_010952938.1 or WP_010954182.1.
- NADP + (R)-3-Hydroxybutanoyl-[acyl-carrier protein] <=> NADPH + Acetoacetyl-ACP in the cytosol. (3R)-3-Hydroxybutanoyl-[acyl-carrier protein]:NADP+ oxidoreductase (EC 1.1.1.100, 2.3.1.85, 2.3.1.86), encoded by WP_003247160.1.
- H+ + Hexanoyl-ACP + Malonyl-acyl-carrierprotein- => CO2 + 3-oxooctanoyl-acp + ACP in the cytosol. hexanoyl-[acyl-carrier protein]:malonyl-[acyl-carrier-protein] C-acyltransferase (decarboxylating) (EC 2.3.1.179, 2.3.1.180, 2.3.1.41), encoded by WP_010953691.1 or WP_049586217.1 or WP_010954940.1 or WP_010952938.1 or WP_010954182.1.
- NADP + (R)-3-Hydroxyoctanoyl-[acyl-carrier protein] <=> NADPH + H+ + 3-oxooctanoyl-acp in the cytosol. (3R)-3-Hydroxyoctanoyl-[acyl-carrier-protein]:NADP+ oxidoreductase (EC 1.1.1.100, 2.3.1.85, 2.3.1.86), encoded by WP_003247160.1.
- Acetyl-CoA + Malonyl-acyl-carrierprotein- => CoA + CO2 + Acetoacetyl-ACP in the cytosol. FabH (EC 2.3.1.180), encoded by WP_003254453.1.
- Decanoyl-ACP + Malonyl-acyl-carrierprotein- => CO2 + 3-oxododecanoyl-acp + ACP in the cytosol. Decanoyl-[acyl-carrier protein]:malonyl-[acyl-carrier-protein] C-acyltransferase (decarboxylating) (EC 2.3.1.179, 2.3.1.180, 2.3.1.41), encoded by WP_010953691.1 or WP_049586217.1 or WP_010954940.1 or WP_010952938.1 or WP_010954182.1.
- NADP + D-3-Hydroxydodecanoyl-[acp] <=> NADPH + 3-oxododecanoyl-acp in the cytosol. (3R)-3-Hydroxydodecanoyl-[acyl-carrier-protein]:NADP+ oxidoreductase (EC 1.1.1.100, 2.3.1.85, 2.3.1.86), encoded by WP_003247160.1.
- Dodecanoyl-ACP + Malonyl-acyl-carrierprotein- => CO2 + 3-oxotetradecanoyl-acp + ACP in the cytosol. dodecanoyl-[acyl-carrier-protein]:malonyl-[acyl-carrier-protein] C-acyltransferase (decarboxylating) (EC 2.3.1.179, 2.3.1.180, 2.3.1.41), encoded by WP_010953691.1 or WP_049586217.1 or WP_010954940.1 or WP_010952938.1 or WP_010954182.1.
- NADP + HMA <=> NADPH + 3-oxotetradecanoyl-acp in the cytosol. (3R)-3-Hydroxytetradecanoyl-[acyl-carrier-protein]:NADP+ oxidoreductase (EC 1.1.1.100, 2.3.1.85, 2.3.1.86), encoded by WP_003247160.1.
- Myristoyl-ACP + Malonyl-acyl-carrierprotein- => CO2 + 3-oxohexadecanoyl-acp + ACP in the cytosol. Tetradecanoyl-[acyl-carrier protein]:malonyl-[acyl-carrier-protein] C-acyltransferase (decarboxylating) (EC 2.3.1.179, 2.3.1.180, 2.3.1.41), encoded by WP_010953691.1 or WP_049586217.1 or WP_010954940.1 or WP_010952938.1 or WP_010954182.1.
- NADP + R-3-hydroxypalmitoyl-acyl-carrierprotein- <=> NADPH + 3-oxohexadecanoyl-acp in the cytosol. (3R)-3-Hydroxypalmitoyl-[acyl-carrier-protein]:NADP+ oxidoreductase (EC 1.1.1.100, 2.3.1.85, 2.3.1.86), encoded by WP_003247160.1.
- (R)-3-Hydroxybutanoyl-[acyl-carrier protein] <=> H2O + But-2-enoyl-[acyl-carrier protein] in the cytosol. (3R)-3-Hydroxybutanoyl-[acyl-carrier-protein] hydro-lyase (EC 4.2.1.58), encoded by WP_003252314.1 or WP_003251509.1.
- NADH + 2 H+ + But-2-enoyl-[acyl-carrier protein] => NAD + Butyryl-ACP in the cytosol. Butyryl-[acyl-carrier protein]:malonyl-CoA C-acyltransferase(decarboxylating, oxoacyl- and enoyl-reducing) (EC 1.3.1.9, 2.3.1.86), encoded by WP_010955296.1.
- HMA <=> H2O + (2E)-Tetradecenoyl-[acp] in the cytosol. (3R)-3-Hydroxypalmitoyl-[acyl-carrier-protein] hydro-lyase (EC 2.3.1.85, 2.3.1.86, 4.2.1.59), encoded by WP_003251509.1.
- NADH + 2 H+ + (2E)-Tetradecenoyl-[acp] => NAD + Myristoyl-ACP in the cytosol. Tetradecanoyl-[acyl-carrier protein]:malonyl-CoA C-acyltransferase(decarboxylating, oxoacyl- and enoyl-reducing) (EC 1.3.1.9, 2.3.1.86), encoded by WP_010955296.1.
- D-3-Hydroxyhexanoyl-[acp] <=> H2O + (2E)-Hexenoyl-[acp] in the cytosol. (3R)-3-Hydroxybutanoyl-[acyl-carrier-protein] hydro-lyase (EC 2.3.1.85, 2.3.1.86, 4.2.1.58), encoded by WP_003252314.1 or WP_003251509.1.
- NADH + H+ + (2E)-Hexenoyl-[acp] => NAD + Hexanoyl-ACP in the cytosol. Hexanoyl-[acyl-carrier protein]:malonyl-CoA C-acyltransferase(decarboxylating, oxoacyl- and enoyl-reducing) (EC 1.3.1.9, 2.3.1.86), encoded by WP_010955296.1.
- ATP + CoA + Palmitate => PPi + AMP + H+ + Palmitoyl-CoA in the cytosol. Palmitate:CoA ligase (AMP-forming) (EC 6.2.1.3), encoded by WP_010955223.1 or WP_010953677.1 or WP_010955224.1 or WP_033725201.1 or WP_010953625.1 or WP_010954324.1.
- D-3-Hydroxydodecanoyl-[acp] <=> H2O + (2E)-Dodecenoyl-[acp] in the cytosol. (3R)-3-Hydroxybutanoyl-[acyl-carrier-protein] hydro-lyase (EC 2.3.1.85, 2.3.1.86, 4.2.1.58), encoded by WP_003252314.1 or WP_003251509.1.
- NADH + 2 H+ + (2E)-Dodecenoyl-[acp] => NAD + Dodecanoyl-ACP in the cytosol. Dodecanoyl-[acyl-carrier protein]:malonyl-CoA C-acyltransferase(decarboxylating, oxoacyl- and enoyl-reducing) (EC 1.3.1.9, 2.3.1.86), encoded by WP_010955296.1.
- ATP + Acetyl-CoA + H2CO3 => ADP + Phosphate + H+ + Malonyl-CoA in the cytosol. Acetyl-CoA:carbon-dioxide ligase (ADP-forming) (EC 6.4.1.2), encoded by WP_010953213.1 or WP_004574892.1 or WP_003252323.1.
- R-3-hydroxypalmitoyl-acyl-carrierprotein- <=> H2O + (2E)-Hexadecenoyl-[acp] in the cytosol. (3R)-3-Hydroxypalmitoyl-[acyl-carrier-protein] hydro-lyase (EC 2.3.1.85, 2.3.1.86, 4.2.1.61), encoded by WP_003252314.1 or WP_003251509.1.
- NADH + H+ + (2E)-Hexadecenoyl-[acp] => NAD + hexadecanoyl-acp in the cytosol. Hexadecanoyl-[acyl-carrier protein]:malonyl-CoA C-acyltransferase(decarboxylating, oxoacyl- and enoyl-reducing) (EC 1.3.1.9, 2.3.1.86), encoded by WP_010955296.1.
- (R)-3-Hydroxydecanoyl-[acyl-carrier protein] <=> H2O + H+ + (2E)-Decenoyl-[acp] in the cytosol. (3R)-3-Hydroxybutanoyl-[acyl-carrier-protein] hydro-lyase (EC 2.3.1.85, 2.3.1.86, 4.2.1.58), encoded by WP_003251509.1.
- NADH + 2 H+ + (2E)-Decenoyl-[acp] => NAD + Decanoyl-ACP in the cytosol. Decanoyl-[acyl-carrier protein]:malonyl-CoA C-acyltransferase(decarboxylating, oxoacyl- and enoyl-reducing) (EC 1.3.1.9, 2.3.1.86), encoded by WP_010955296.1.
- (2E)-Decenoyl-[acp] <=> cis-3-Decenoyl-[acyl-carrier protein] in the cytosol. decenoyl-[acyl-carrier-protein] delta2-trans-delta3-cis-isomerase (EC 5.3.3.14), encoded by WP_003251509.1 or WP_003251509.1.

Genes: WP_003251509.1, WP_003252314.1, WP_010953691.1, WP_049586217.1, WP_010954940.1, WP_010952938.1, WP_010954182.1, WP_010955296.1, WP_003254453.1, WP_010952936.1, WP_003247160.1, WP_010952937.1, WP_010955223.1, WP_010953677.1, WP_010955224.1, WP_033725201.1, WP_010953625.1, WP_010954324.1, WP_010953213.1, WP_004574892.1, WP_003252323.1